Riboflavin, FMN and FAD metabolism in Ralstonia pseudosolanacearum GMI1000
Subsystem of Ralstonia solanacearum GMI1000 SEED model (ModelSEED/ProjectNotebooks), a genome-scale metabolic model of Ralstonia pseudosolanacearum GMI1000. It holds 8 reactions and 6 genes.

reaction | equation | compartment | EC | gene rule | PMID
GTP 7,8-8,9-dihydrolase (pyrophosphate-forming) | 3 H2O + GTP => PPi + Formate + H+ + 2,5-Diamino-6-(5'-phosphoribosylamino)-4-pyrimidineone | cytosol | 3.5.4.25 | peg.713 | -
2,5-Diamino-6-hydroxy-4-(5-phosphoribosylamino)-pyrimidine | H2O + H+ + 2,5-Diamino-6-(5'-phosphoribosylamino)-4-pyrimidineone => NH3 + 5-Amino-6--5-phosphoribosylaminouracil | cytosol | 3.5.4.26 | peg.715 | -
5-amino-6-(5-phosphoribitylamino)uracil:NADP+ 1'-oxidoreductase | NADP + 5-Amino-6--5-phosphoribitylaminouracil <=> NADPH + H+ + 5-Amino-6--5-phosphoribosylaminouracil | cytosol | 1.1.1.193 | peg.715 | -
3,4-Dihydroxy-2-butanone 4-phosphate synthase | D-Ribulose5-phosphate => Formate + H+ + 3-4-dihydroxy-2-butanone4-phosphate | cytosol | 4.1.99.12 | peg.4631 | -
6,7-Dimethyl-8-(1-D-ribityl)lumazine:6,7-dimethyl-8-(1-D-ribityl) | 4--1-D-Ribitylamino-5-aminouracil + 3-4-dihydroxy-2-butanone4-phosphate <=> 2 H2O + Phosphate + H+ + 6-7-Dimethyl-8--1-D-ribityllumazine | cytosol | 2.5.1.9 | peg.712 | -
6,7-Dimethyl-8-(1-D-ribityl)lumazine:6,7-dimethyl-8-(1-D-ribityl) | 2 6-7-Dimethyl-8--1-D-ribityllumazine => Riboflavin + 4--1-D-Ribitylamino-5-aminouracil | cytosol | 2.5.1.9 | peg.714 | -
ATP:riboflavin 5'-phosphotransferase | ATP + Riboflavin <=> ADP + FMN | cytosol | 2.7.1.26 | peg.2457 | -
ATP:FMN adenylyltransferase | ATP + FMN => PPi + FAD | cytosol | 2.7.7.2 | peg.2457 | -

Genes: peg.714, peg.713, peg.712, peg.4631, peg.715, peg.2457